AGORA2 Helicobacter pylori HP260ASii: Beta-alanine metabolism
Organism: Helicobacter pylori HP260ASii
5 reactions and 5 genes.
Reactions are grouped by the subsystem they have in other AGORA2 strains.

1. Aminobutyraldehyde Dehydrogenase, EC 1.2.1.-, 1.2.1.19, 1.2.1.3
   4-Aminobutanal + H2O + NAD+ → 4-Aminobutanoate + 2 H+ + NADH  (cytoplasm)
   Genes: WP_001952700.1 or HMPREF1450_RS06890 or WP_001952364.1
   Rhea 19108; KEGG R02549; MetaNetX MNXR95191

2. 4-Aminobutyraldehyde:nad[c]+ oxidoreductase, EC 1.2.1.3
   4-Aminobutanal + H2O + NADP+ ⇌ 4-Aminobutanoate + 2 H+ + NADPH  (cytoplasm)
   Genes: WP_001952700.1
   MetaNetX MNXR14923

3. Aspartate 1-Decarboxylase, EC 4.1.1.11, 4.1.1.15
   L-aspartate + H+ → beta-alanine + CO2  (cytoplasm)
   Genes: 1159078.3.1254.peg
   Rhea 19500; KEGG R00489; MetaNetX MNXR96077

4. beta-Alanyl-N(pai)-methyl-L-histidine hydrolase
   Anserine + H2O ⇌ 3-Methylhistidine + beta-alanine  (cytoplasm)
   Genes: HMPREF1450_RS08230

5. Beta-Aminopropion Aldehyde:NAD+ Oxidoreductase
   beta-Aminopropion aldehyde + H2O + NAD+ → beta-alanine + 2 H+ + NADH  (cytoplasm)
   Genes: WP_001952700.1
   MetaNetX MNXR95891